KBase model GCF_000219605.1, a genome-scale metabolic model of Stutzerimonas stutzeri: subsystems with one or two reactions
The model file names no subsystems; reactions are grouped by the subsystem or pathway that their identifiers have in BiGG, VMH, KEGG or MetaCyc, so a group may be only a fragment of its pathway.

Biosynthesis of siderophore group nonribosomal peptides
1. Isochorismate pyruvate-hydrolase, EC 3.3.2.1
   H2O + Isochorismate → Pyruvate + 2,3-Dihydroxy-2,3-dihydrobenzoate  (cytosol)
   Genes: PSTAB_RS11025 and PSTAB_RS09445 and PSTAB_RS15180

Cysteine Metabolism
1. Sulfate adenyltransferase
   H2O + ATP + GTP + Sulfate ⇌ Phosphate + PPi + GDP + H+ + APS  (cytosol)
   Genes: PSTAB_RS04780 and PSTAB_RS04785
2. O3-acetyl-L-serine:thiosulfate 2-amino-2-carboxyethyltransferase (reducing, L-cysteine-forming), EC 2.5.1.47, 2.5.1.49
   H2S2O3 + O-Acetyl-L-serine + trdrd → Acetate + H+ + Sulfite + L-Cysteine + trdox  (cytosol)
   Genes: PSTAB_RS11815

Pentose and glucuronate interconversions
1. ATP:D-xylulose 5-phosphotransferase, EC 2.7.1.17
   ATP + D-Lyxulose ⇌ ADP + H+ + D-Xylulose5-phosphate  (cytosol)
   Genes: PSTAB_RS10375
2. UTP:alpha-D-glucose-1-phosphate uridylyltransferase, EC 2.7.7.9
   UTP + Glucose-1-phosphate ⇌ PPi + UDP-glucose  (cytosol)
   Genes: PSTAB_RS09985

glycerol-3-phosphate to cytochrome bo oxidase electron transfer
1. sn-glycerol 3-phosphate:ubiquinone-8 oxidoreductase, EC 1.1.5.3, 1.1.99.5
   Glycerol-3-phosphate + Ubiquinone-8 → Glycerone-phosphate + Ubiquinol-8  (cytosol)
   Genes: PSTAB_RS07510 and PSTAB_RS14265
2. anaerobic glycerol-3-phosphate dehydrogenase, EC 1.1.5.3, 1.1.99.5
   Glycerol-3-phosphate + 2-Demethylmenaquinone 8 → Glycerone-phosphate + 2-Demethylmenaquinol 8  (cytosol)
   Genes: PSTAB_RS07510 and PSTAB_RS14265

superpathway of (Kdo)2-lipid A biosynthesis
1. D-arabinose-5-phosphate aldose-ketose-isomerase, EC 5.3.1.13
   D-Arabinose5-phosphate ⇌ D-Ribulose5-phosphate  (cytosol)
   Genes: PSTAB_RS04710

(aminomethyl)phosphonate degradation
1. diphosphate phosphohydrolase, EC 3.6.1.1
   H2O + PPi → 2 Phosphate + H+  (cytosol)
   Genes: PSTAB_RS18135

Lipid A-core biosynthesis (E. coli K-12)
1. heptosyltransferase I (LPS core synthesis), EC 2.4.-.-
   3 H+ + kdo2-lipid a + ADP-L-glycero-D-manno-heptose ⇌ ADP + heptosyl-kdo2-lipidA  (cytosol)
   Genes: PSTAB_RS18870
2. heptosyltransferase II (LPS core synthesis), EC 2.-.-.-
   ADP-L-glycero-D-manno-heptose + heptosyl-kdo2-lipidA ⇌ ADP + heptosyl-heptosyl-kdo2-lipidA  (cytosol)
   Genes: PSTAB_RS18875

Tryptophan metabolism
1. L-Tryptophan:oxygen 2-oxidoreductase(decarboxylating), EC 1.13.12.3
   O2 + L-Tryptophan → H2O + CO2 + Indole-3-acetamide  (cytosol)
   Genes: PSTAB_RS07555
2. Indole-3-acetamide amidohydrolase, EC 3.5.1.4
   H2O + Indole-3-acetamide → NH3 + Indoleacetate  (cytosol)
   Genes: PSTAB_RS15240

Taurine and hypotaurine metabolism
1. ATP:acetate phosphotransferase, EC 2.7.2.1, 2.7.2.15
   ATP + Acetate ⇌ ADP + Acetylphosphate  (cytosol)
   Genes: PSTAB_RS05160
2. acetyl-CoA:phosphate acetyltransferase, EC 2.3.1.8
   Phosphate + Acetyl-CoA ⇌ CoA + Acetylphosphate  (cytosol)
   Genes: PSTAB_RS05155

Inositol phosphate metabolism
1. 1D-myo-Inositol 1-phosphate phosphohydrolase, EC 3.1.3.25
   H2O + Inositol 1-phosphate → Phosphate + L-Inositol  (cytosol)
   Genes: PSTAB_RS15350 and PSTAB_RS07460
2. 1D-myo-Inositol 4-phosphate phosphohydrolase, EC 3.1.3.25
   H2O + Inositol 4-phosphate → Phosphate + L-Inositol  (cytosol)
   Genes: PSTAB_RS15350 and PSTAB_RS07460

Purine and Pyrimidine Biosynthesis
1. dihydroorotic acid (menaquinone-8), EC 1.3.3.1
   S-Dihydroorotate + Menaquinone 8 → Orotate + Menaquinol 8  (cytosol)
   Genes: PSTAB_RS11400

Methane metabolism
1. D-Fructose-1,6-bisphosphate 1-phosphohydrolase, EC 3.1.3.11
   H2O + D-fructose-1,6-bisphosphate → Phosphate + D-fructose-6-phosphate  (cytosol)
   Genes: PSTAB_RS01770
2. D-fructose-1,6-bisphosphate D-glyceraldehyde-3-phosphate-lyase (glycerone-phosphate-forming), EC 4.1.2.13
   D-fructose-1,6-bisphosphate ⇌ Glycerone-phosphate + Glyceraldehyde3-phosphate  (cytosol)
   Genes: PSTAB_RS19250

poly(ribitol phosphate) wall teichoic acid biosynthesis I (B. subtilis)
1. UDP-N-acetyl-D-mannosamine:N-acetyl-beta-D-glucosaminyldiphosphoundecaprenol beta-1,4-N-acetylmannosaminyltransferase, EC 2.4.1.187
   UDP-N-acetyl-D-mannosamine + Undecaprenyl diphospho N-acetyl-glucosamine ⇌ UDP + N-Acetyl-beta-D-mannosaminyl-1,4-N-acetyl-D- glucosaminyldiphosphoundecaprenol  (cytosol)
   Genes: PSTAB_RS11935

Cyanoamino acid metabolism
1. (5-Glutamyl)-peptide:amino-acid 5-glutamyltransferase, EC 2.3.2.2
   L-Glutamate + L-3-Cyanoalanine ⇌ H2O + gamma-Glutamyl-beta-cyanoalanine  (cytosol)
   Genes: PSTAB_RS19680 and PSTAB_RS14365

Transport, Outer Membrane Porin
1. NMN permease
   Nicotinamide ribonucleotide [extracellular space] ⇌ Nicotinamide ribonucleotide [cytosol]
   Genes: PSTAB_RS10510
2. Potassium uptake, EC 1.A.1.-.-
   K+ [extracellular space] ⇌ K+ [cytosol]
   Genes: PSTAB_RS19025

glycerol degradation I
1. glycerol transport in/out via diffusion reversible
   Glycerol [cytosol] ⇌ Glycerol [extracellular space]
   Genes: PSTAB_RS07525

catechol degradation to beta-ketoadipate
1. 2,5-Dihydro-5-oxofuran-2-acetate lyase (decyclizing), EC 5.5.1.1
   Muconolactone ⇌ H+ + cis,cis-Muconate  (cytosol)
   Genes: PSTAB_RS07860
2. 5-oxo-2,5-dihydrofuran-2-acetate delta3-delat2-isomerase, EC 5.3.3.4
   Muconolactone ⇌ 3-oxoadipate-enol-lactone  (cytosol)
   Genes: PSTAB_RS07865

superpathway of phospholipid biosynthesis I (bacteria)
1. acyl-CoA:sn-glycerol-3-phosphate 1-O-acyltransferase, EC 2.3.1.15
   Glycerol-3-phosphate + strcoa → CoA + 1-octadecanoyl-sn-glycerol 3-phosphate  (cytosol)
   Genes: PSTAB_RS13340 or (PSTAB_RS03050 and PSTAB_RS12940)

Peptidoglycan Metabolism
1. Undecaprenyl-diphospho-N-acetylmuramoyl-(N-acetylglucosamine)-, EC 6.3.1.2
   ATP + NH3 + Undecaprenyl-diphospho-N-acetylmuramoyl-(N-acetylglucosamine)-L-alanyl-D-glutamyl-L-lysyl-D-alanyl-D-alanine → ADP + Phosphate + H+ + Undecaprenyl-diphospho-N-acetylmuramoyl-(N-acetylglucosamine)-L-alanyl-D-glutaminyl-L-lysyl-D-alanyl-D-alanine  (cytosol)
   Genes: PSTAB_RS09420 and PSTAB_RS01915

Aminobenzoate degradation
1. Acylamide aminohydrolase, EC 3.5.1.4
   H2O + Benzamide → NH3 + Benzoate  (cytosol)
   Genes: PSTAB_RS15240

Butanoate metabolism
1. (R,R)-Butane-2,3-diol:NAD+ oxidoreductase, EC 1.1.1.4
   NAD + BDOH ⇌ NADH + H+ + ACTN  (cytosol)
   Genes: PSTAB_RS14400
2. Acetoacetate:CoA ligase (AMP-forming), EC 6.2.1.16
   ATP + CoA + Acetoacetate → PPi + AMP + H+ + Acetoacetyl-CoA  (cytosol)
   Genes: PSTAB_RS16115 or (PSTAB_RS00795 and PSTAB_RS14890 and PSTAB_RS01305 and PSTAB_RS16115 and PSTAB_RS14895 and PSTAB_RS04055)

Lipoic acid metabolism
1. ATP:lipoate adenylyltransferase, EC 2.7.7.63
   ATP + Lipoate ⇌ PPi + Lipoyl-AMP  (cytosol)
   Genes: PSTAB_RS14420

superoxide radicals degradation
1. Superoxide:superoxide oxidoreductase, EC 1.15.1.1
   2 H+ + 2 O2- → O2 + H2O2  (cytosol)
   Genes: PSTAB_RS15765 or PSTAB_RS12700

superpathway of chorismate metabolism
1. GTP 7,8-8,9-dihydrolase, EC 3.5.4.16
   H2O + GTP → Formate + H+ + 7,8-Dihydroneopterin 3'-triphosphate  (cytosol)
   Genes: PSTAB_RS09320 and PSTAB_RS11035
2. 1,4-dihydroxy-2-naphthoate octaprenyltransferase, EC 2.5.1.74
   1-4-Dihydroxy-2-naphthoate + Farnesylfarnesylgeraniol → CO2 + PPi + 2-Demethylmenaquinol 8  (cytosol)

TCA cycle VII (acetate-producers)
1. FAD-dependent malate dehydrogenase, EC 1.1.5.4, 1.1.99.16
   L-Malate + Ubiquinone-8 → Oxaloacetate + Ubiquinol-8  (cytosol)
   Genes: PSTAB_RS05040

Oxidoreduction of electron transfer metabolites
1. NADH dehydrogenase (ubiquinone-8 & 3.5 protons), EC 1.6.5.3
   NADH [cytosol] + 4.5 H+ [cytosol] + Ubiquinone-8 [cytosol] ⇌ NAD [cytosol] + 3.5 H+ [extracellular space] + Ubiquinol-8 [cytosol]
   Genes: PSTAB_RS02070

rubber biosynthesis
1. Farnesyl diphosphate:Isopentenyl diphosphate farnesyl cistransferase, EC 2.5.1.-
   Isopentenyldiphosphate + Farnesyldiphosphate → PPi + H+ + trans,trans,cis-Geranylgeranyl diphosphate  (cytosol)
   Genes: PSTAB_RS07215

Alanine and Aspartate Metabolism
1. D-Amino acid dehydrogenase, EC 1.4.99.1
   H2O + FAD + H+ + D-Alanine ⇌ NH3 + Pyruvate + FADH2  (cytosol)
   Genes: PSTAB_RS20290 and PSTAB_RS02585 and PSTAB_RS10425

ATP biosynthesis
1. F(1)-ATPase, EC 3.6.3.14, 7.1.2.2
   ADP [cytosol] + Phosphate [cytosol] + 4 H+ [extracellular space] ⇌ H2O [cytosol] + ATP [cytosol] + 3 H+ [cytosol]
   Genes: PSTAB_RS20790 and PSTAB_RS20795 and PSTAB_RS20785 and PSTAB_RS20780 and PSTAB_RS20800 and PSTAB_RS20820

adenosylcobalamin biosynthesis II (aerobic)
1. S-adenosyl-L-methionine:uroporphyrinogen-III C-methyltransferase, EC 2.1.1.107
   S-Adenosyl-L-methionine + UroporphyrinogenIII ⇌ S-Adenosyl-homocysteine + H+ + Precorrin 1  (cytosol)
   Genes: PSTAB_RS17410 and PSTAB_RS11505 and PSTAB_RS10815
2. S-adenosyl-L-methionine:precorrin-1 C-methyltransferase, EC 2.1.1.107
   S-Adenosyl-L-methionine + Precorrin 1 ⇌ S-Adenosyl-homocysteine + Precorrin 2  (cytosol)
   Genes: PSTAB_RS17410 and PSTAB_RS11505 and PSTAB_RS10815

D-Alanine metabolism
1. alanine racemase, EC 5.1.1.1
   L-Alanine ⇌ D-Alanine  (cytosol)
   Genes: PSTAB_RS17965
2. D-AlanineD-Alanine ligase (ADP-forming), EC 6.3.2.4
   ATP + 2 D-Alanine → ADP + Phosphate + H+ + Ala-Ala  (cytosol)

superpathway of methylglyoxal degradation
1. D-lactate dehydrogenase, EC 1.1.-.-, 1.1.2.4, 1.1.5.-
   D-Lactate + Ubiquinone-8 → Pyruvate + Ubiquinol-8  (cytosol)
   Genes: PSTAB_RS01345

aerobic respiration I (cytochrome c)
1. dihydronicotinamide adenine dinucleotide-coenzyme Q reductase, EC 1.6.5.2, 1.6.5.3, 1.6.5.9
   NADH + H+ + Ubiquinone-8 → NAD + Ubiquinol-8  (cytosol)
   Genes: PSTAB_RS17885
2. fumarate reductase complex (i.e. FRD, involved in anaerobic respiration, repressed in aerobic respiration), EC 1.3.5.1, 1.3.99.1
   Succinate + Ubiquinone-8 ⇌ Fumarate + Ubiquinol-8  (cytosol)
   Genes: PSTAB_RS08815 or (PSTAB_RS08810 and PSTAB_RS08805) or (PSTAB_RS08820 and PSTAB_RS08815)

acetoin degradation
1. acetyl-CoA:acetoin O-acetyltransferase, EC 2.3.1.190
   NAD + CoA + ACTN ⇌ NADH + Acetyl-CoA + H+ + Acetaldehyde  (cytosol)
   Genes: PSTAB_RS14415 and PSTAB_RS14405 and PSTAB_RS14395

Selenocompound metabolism
1. ATP:selenide, water phosphotransferase, EC 2.7.9.3
   H2O + ATP + Selenide ⇌ Phosphate + AMP + 2 H+ + Selenophosphate  (cytosol)
   Genes: PSTAB_RS08965

long-chain fatty acid activation
1. acyl-coenzyme A ligase, EC 6.2.1.3
   ATP + CoA + ocdca → PPi + AMP + H+ + strcoa  (cytosol)
   Genes: PSTAB_RS00795 and PSTAB_RS14890 and PSTAB_RS01305 and PSTAB_RS16115 and PSTAB_RS14895 and PSTAB_RS04055
2. acyl-coenzyme A ligase, EC 6.2.1.3
   ATP + CoA + Myristic acid → PPi + AMP + H+ + Myristoyl-CoA  (cytosol)
   Genes: PSTAB_RS00795 and PSTAB_RS14890 and PSTAB_RS01305 and PSTAB_RS16115 and PSTAB_RS14895 and PSTAB_RS04055

L-valine degradation I
1. isobutyryl-CoA dehydrogenase, EC 1.3.8.-
   FADH2 + Methacrylyl-CoA → FAD + H+ + Isobutyryl-CoA  (cytosol)
   Genes: PSTAB_RS08000

Valine, leucine, and isoleucine metabolism
1. 3-Hydroxy-2-methylpropanoate:NAD+ oxidoreductase, EC 1.1.1.31
   NAD + 3-Hydroxyisobutyrate ⇌ NADH + H+ + 3-Oxo-2-methylpropanoate  (cytosol)
   Genes: PSTAB_RS09060 or (PSTAB_RS08075 and PSTAB_RS02550 and PSTAB_RS00760 and PSTAB_RS01705 and PSTAB_RS09015)

Carbon fixation pathways in prokaryotes
1. Succinate:(acceptor) oxidoreductase, EC 1.3.99.1
   Fumarate + FADH2 → FAD + Succinate + H+  (cytosol)
   Genes: PSTAB_RS08805 or PSTAB_RS08810 or (PSTAB_RS08815 and PSTAB_RS08820)

superpathway of cytosolic glycolysis (plants), pyruvate dehydrogenase and TCA cycle
1. 2-Oxoglutarate dehydrogenase complex, EC 1.2.1.M9, 1.2.4.2, 1.8.1.4
   NAD + CoA + 2-Oxoglutarate ⇌ NADH + CO2 + Succinyl-CoA  (cytosol)
   Genes: PSTAB_RS08825 or PSTAB_RS08835 or PSTAB_RS08830

Channel-type facilitator
1. potassium transport out via proton antiport, EC 2.A.37.-.-
   H+ [extracellular space] + K+ [cytosol] ⇌ H+ [cytosol] + K+ [extracellular space]
   Genes: (PSTAB_RS11730 and PSTAB_RS09125) or (PSTAB_RS09130 and PSTAB_RS00125)

Styrene degradation
1. AMID5, EC 3.5.1.4
   H2O + Acrylamide → NH3 + Acrylate  (cytosol)
   Genes: PSTAB_RS15240

trehalose biosynthesis I
1. UDPglucose:D-glucose-6-phosphate 1-alpha-D-glucosyltransferase, EC 2.4.1.15
   UDP-glucose + D-glucose-6-phosphate ⇌ UDP + Trehalose 6-phosphate  (cytosol)
   Genes: PSTAB_RS16280

Nucleotide Metabolism
1. adenylate kinase (Inorganic triphosphate)
   AMP + Triphosphate ⇌ ADP + PPi  (cytosol)
   Genes: PSTAB_RS13545

superpathway of histidine, purine, and pyrimidine biosynthesis
1. (S)-dihydroorotate:quinone oxidoreductase, EC 1.3.3.1, 1.3.5.2
   S-Dihydroorotate + Ubiquinone-8 → Orotate + Ubiquinol-8  (cytosol)
   Genes: PSTAB_RS11400

Respiration
1. Ferredoxin:NADP+ oxidoreductase, EC 1.18.1.2
   NADP + H+ + Reducedferredoxin ⇌ NADPH + Oxidizedferredoxin  (cytosol)
   Genes: PSTAB_RS04170 and PSTAB_RS07100

superpathway of purine nucleotides de novo biosynthesis II
1. glycinamide ribonucleotide transformylase, EC 2.1.2.-
   ATP + Formate + GAR → ADP + Phosphate + H+ + N-Formyl-GAR  (cytosol)
   Genes: PSTAB_RS05455

pentose phosphate pathway (oxidative branch) I
1. D-glucose-6-phosphate:NADP+ 1-oxidoreductase, EC 1.1.1.363, 1.1.1.49
   NADP + D-glucose-6-phosphate ⇌ NADPH + H+ + 6-phospho-D-glucono-1-5-lactone  (cytosol)
   Genes: PSTAB_RS01220 and PSTAB_RS11015 and PSTAB_RS17215

Fatty acid activation
1. fatty-acid--CoA ligase (octadecenoate)
   ATP + CoA + octadecenoate → PPi + AMP + Octadecenoyl-CoA  (cytosol)
   Genes: PSTAB_RS00795 and PSTAB_RS14890 and PSTAB_RS01305 and PSTAB_RS16115 and PSTAB_RS14895 and PSTAB_RS04055

L-lysine biosynthesis I
1. L-Aspartate-4-semialdehyde hydro-lyase (adding pyruvate and cyclizing), EC 4.2.1.52
   Pyruvate + L-Aspartate4-semialdehyde → 2 H2O + H+ + Dihydrodipicolinate  (cytosol)

Lipids
1. b-ketoacyl synthetase (n-C14:0)
   12 NADPH + Acetyl-CoA + 17 H+ + 6 Malonyl-CoA → 5 H2O + 12 NADP + 7 CoA + 6 CO2 + Myristic acid  (cytosol)

Threonine and Lysine Metabolism
1. diaminopimelate dehydrogenase
   NADPH + NH3 + 2 H+ + tetrahydrodipicolinate → NADP + meso-2,6-Diaminopimelate  (cytosol)

Teichoic acid biosynthesis
1. trans-hexaprenyltranstransferase, EC 2.5.1.-, 2.5.1.30
   Isopentenyldiphosphate + all-trans-Hexaprenyl diphosphate → PPi + H+ + all-trans-Heptaprenyl diphosphate  (cytosol)

Fatty acid synthesis
1. b-ketoacyl synthetase (n-C18:1)
   15 NADPH + Acetyl-CoA + 22 H+ + 8 Malonyl-CoA → 7 H2O + 15 NADP + 9 CoA + 8 CO2 + octadecenoate  (cytosol)

L-leucine degradation I
1. 4-methyl-2-oxopentanoate:NAD+ oxidoreductase (CoA-mehtylpropanoylating), EC 1.2.1.25
   NADH + CO2 + Isovaleryl-CoA → NAD + CoA + 4MOP  (cytosol)